Citrate cycle (TCA cycle) in Porphyromonas sp. HMSC065F10
Subsystem of 1739394.0 (lanl/friendlyNets), a genome-scale metabolic model of Porphyromonas sp. HMSC065F10. It holds 4 reactions and 5 genes.
The model file names no subsystems; reactions are grouped by the subsystem or pathway that their identifiers have in BiGG, VMH, KEGG or MetaCyc, so a group may be only a fragment of its pathway.

1. Pyruvate:carbon-dioxide ligase (ADP-forming) (rxn00250_c0), EC 6.4.1.1
   H2CO3 + ATP + Pyruvate -> ADP + Phosphate + Oxaloacetate + H+  (cytosol)
   Genes: WP_070464899.1

2. (S)-malate:NAD+ oxidoreductase (rxn00248_c0), EC 1.1.1.299, 1.1.1.37
   L-Malate + NAD <-> NADH + Oxaloacetate + H+  (cytosol)
   Genes: WP_070466114.1

3. (S)-malate hydro-lyase (fumarate-forming) (rxn00799_c0), EC 4.2.1.2
   L-Malate <-> H2O + Fumarate  (cytosol)
   Genes: WP_070465799.1 or WP_070464621.1 or WP_070464618.1

4. Isocitrate:NAD+ oxidoreductase (decarboxylating) (rxn00505_c0), EC 1.1.1.286, 1.1.1.41
   NAD + Isocitrate -> NADH + CO2 + 2-Oxoglutarate  (cytosol)